Cardiolipin Biosynthesis CL(10:0/a-13:0/i-21:0/i-24:0) (SMP0179584, PW181276)

Organism: Homo sapiens
Category: Metabolic

Summary:
Cardiolipin (CL) is an important component of the inner mitochondrial membrane where it constitutes about 20% of the total lipid composition. It is essential for the optimal function of numerous enzymes that are involved in mitochondrial energy metabolism (Wikipedia). Cardiolipin biosynthesis occurs mainly in the mitochondria, but there also exists an alternative synthesis route for CDP-diacylglycerol that takes place in the endoplasmic reticulum. This second route may supplement this pathway. All membrane-localized enzymes are coloured dark green in the image. First, dihydroxyacetone phosphate (or glycerone phosphate) from glycolysis is used by the cytosolic enzyme glycerol-3-phosphate dehydrogenase [NAD(+)] to synthesize sn-glycerol 3-phosphate. Second, the mitochondrial outer membrane enzyme glycerol-3-phosphate acyltransferase esterifies an acyl-group to the sn-1 position of sn-glycerol 3-phosphate to form 1-acyl-sn-glycerol 3-phosphate (lysophosphatidic acid or LPA). Third, the enzyme 1-acyl-sn-glycerol-3-phosphate acyltransferase converts LPA into phosphatidic acid (PA or 1,2-diacyl-sn-glycerol 3-phosphate) by esterifying an acyl-group to the sn-2 position of the glycerol backbone. PA is then transferred to the inner mitochondrial membrane to continue cardiolipin synthesis. Fourth, magnesium-dependent phosphatidate cytidylyltransferase catalyzes the conversion of PA into CDP-diacylglycerol. Fifth, CDP-diacylglycerol--glycerol-3-phosphate 3-phosphatidyltransferase synthesizes phosphatidylglycerophosphate (PGP). Sixth, phosphatidylglycerophosphatase and protein-tyrosine phosphatase dephosphorylates PGP to form phosphatidylglycerol (PG). Last, cardiolipin synthase catalyzes the synthesis of cardiolipin by transferring a phosphatidyl group from a second CDP-diacylglycerol to PG. It requires a divalent metal cation cofactor.

Reactions among these elements:
1. Dihydroxyacetone phosphate + NADH => Glycerol 3-phosphate + NAD; catalyst: Glycerol-3-phosphate dehydrogenase [NAD(+)], cytoplasmic (GPD1)
2. Decanoyl-CoA + Glycerol 3-phosphate => Coenzyme A + LysoPA(10:0/0:0); catalyst: Glycerol-3-phosphate acyltransferase (GPAM), glycerol-3-phosphate acyltransferase
3. LysoPA(10:0/0:0) + Anteisotridecanoyl-CoA => Coenzyme A + PA(10:0/a-13:0); catalyst: 1-Acyl-sn-glycerol-3-phosphate acyltransferase epsilon

Proteins:
Glycerol-3-phosphate dehydrogenase [NAD(+)], cytoplasmic (GPD1, P21695); 1-Acyl-sn-glycerol-3-phosphate acyltransferase epsilon (AGPAT5, Q9NUQ2); Phosphatidate cytidylyltransferase 2 (CDS2, O95674); CDP-diacylglycerol--glycerol-3-phosphate 3-phosphatidyltransferase, mitochondrial (PGS1, Q32NB8); Phosphatidylglycerophosphatase and protein-tyrosine phosphatase 1 (PTPMT1, Q8WUK0); Cardiolipin synthase (CRLS1, Q9UJA2); Glycerol-3-phosphate acyltransferase

Genes in the diagram:
GPAM

Metabolites:
Anteisotridecanoyl-CoA; CDP-DG(i-21:0/i-24:0); Coenzyme A; Cytidine monophosphate; Cytidine triphosphate; Decanoyl-CoA; Dihydroxyacetone phosphate; Glycerol 3-phosphate; Hydrogen Ion; LysoPA(10:0/0:0); NAD; NADH; PA(10:0/a-13:0); PG(16:0/16:0); Phosphate; Pyrophosphate; Water

References:
PMID 16678169, PMID 21173190, PMID 22409430, PMID 18238778, PMID 16460752, PMID 24549054, PMID 7772607, PMID 14702039, PMID 17974005